KBase model GCF_000014465.1: genome-scale metabolic model of Levilactobacillus brevis ATCC 367

The model has 1016 reactions, 943 metabolites and 534 genes. Metabolites by compartment: cytosol 846, extracellular space 97.
The model file names no subsystems; reactions are grouped by the subsystem or pathway that their identifiers have in BiGG, VMH, KEGG or MetaCyc, so a group may be only a fragment of its pathway.

Subsystems (reactions, genes):
- Reactions with no subsystem: 244, 164
- Exchange and demand reactions: 98, 0
- Transport: 60, 54
- Pyrimidine metabolism: 59, 30
- Purine metabolism: 52, 28
- Glycerophospholipid metabolism: 44, 11
- Transport, Inner Membrane: 34, 48
- Fatty acid biosynthesis: 26, 7
- Glycolysis / Gluconeogenesis: 19, 23
- Pentose phosphate pathway: 18, 23
- Porphyrin and chlorophyll metabolism: 17, 3
- Ubiquinone and other terpenoid-quinone biosynthesis: 15, 5
- Pentose and glucuronate interconversions: 13, 14
- Fatty acid elongation: 12, 2
- Glycine, serine and threonine metabolism: 12, 5
- Pantothenate and CoA biosynthesis: 11, 6
- Terpenoid backbone biosynthesis: 11, 9
- Alanine, aspartate and glutamate metabolism: 11, 11
- Nicotinate and nicotinamide metabolism: 11, 7
- Arginine and proline metabolism: 10, 9
- Amino sugar and nucleotide sugar metabolism: 10, 10
- Riboflavin metabolism: 9, 5
- Glyoxylate and dicarboxylate metabolism: 9, 4
- Starch and sucrose metabolism: 8, 7
- Alternate Carbon Metabolism: 8, 8
- Galactose metabolism: 8, 6
- Phenylalanine, tyrosine and tryptophan biosynthesis: 8, 0
- Peptidoglycan biosynthesis: 7, 3
- Thiamine metabolism: 7, 6
- Valine, leucine and isoleucine degradation: 7, 2
- One carbon pool by folate: 7, 4
- Oxidative Phosphorylation: 6, 5
- Cysteine and methionine metabolism: 6, 3
- Inorganic Ion Transport and Metabolism: 6, 16
- Benzoate degradation: 5, 4
- Pyruvate metabolism: 5, 6
- Lysine biosynthesis: 5, 0
- Folate biosynthesis: 5, 1
- Glycerolipid metabolism: 4, 8
- Propanoate metabolism: 4, 7
- Phenylalanine metabolism: 4, 2
- Histidine metabolism: 4, 0
- Glutathione metabolism: 3, 4
- D-Glutamine and D-glutamate metabolism: 3, 3
- Valine, leucine, and isoleucine metabolism: 3, 1
- Tryptophan metabolism: 3, 0
- beta-Alanine metabolism: 3, 0
- Tyrosine metabolism: 3, 0
- D-Arginine and D-ornithine metabolism: 3, 0
- superpathway of chorismate metabolism: 3, 0
- Vitamin B6 metabolism: 2, 1
- Taurine and hypotaurine metabolism: 2, 3
- Transport, Vacuolar: 2, 1
- Inositol phosphate metabolism: 2, 1
- Fatty Acid Degradation: 2, 2
- Transport, Outer Membrane Porin: 2, 2
- Synthesis and degradation of ketone bodies: 2, 1
- Butanoate metabolism: 2, 1
- Lysine degradation: 2, 1
- Streptomycin biosynthesis: 2, 2
- Carbon fixation in photosynthetic organisms: 2, 2
- D-Alanine metabolism: 2, 1
- Transport, extracellular: 2, 1
- Cofactor and Prosthetic Group Biosynthesis: 2, 2
- Valine, leucine and isoleucine biosynthesis: 2, 0
- Ascorbate and aldarate metabolism: 2, 0
- Caffeine metabolism: 2, 0
- Biosynthesis of siderophore group nonribosomal peptides: 1, 1
- S-adenosyl-L-methionine cycle I: 1, 1
- (aminomethyl)phosphonate degradation: 1, 1
- poly(ribitol phosphate) wall teichoic acid biosynthesis I (B. subtilis): 1, 1
- glycerol degradation I: 1, 2
- Teichoic acid biosynthesis: 1, 1
- superpathway of phospholipid biosynthesis I (bacteria): 1, 2
- Peptidoglycan Metabolism: 1, 1
- 1,3-propanediol biosynthesis (engineered): 1, 1
- Lipoic acid metabolism: 1, 3
- Nitrogen metabolism: 1, 1
- rubber biosynthesis: 1, 1
- heterolactic fermentation: 1, 2
- ATP biosynthesis: 1, 5
- Carbohydrates and related molecules: 1, 1
- Fructose and mannose metabolism: 1, 1
- Citrate cycle (TCA cycle): 1, 1
- superpathway of methylglyoxal degradation: 1, 2
- trehalose degradation III: 1, 1
- aerobic respiration I (cytochrome c): 1, 1
- ophiobolin F biosynthesis: 1, 1
- enterobacterial common antigen biosynthesis: 1, 1
- Quinone Biosynthesis: 1, 1
- 1,2-propanediol biosynthesis from lactate (engineered): 1, 1
- Channel-type facilitator: 1, 2
- Nucleotide Metabolism: 1, 1
- Methane metabolism: 1, 1
- pentose phosphate pathway (oxidative branch) I: 1, 1
- Transport, periplasmatic: 1, 1
- Xylene degradation: 1, 1
- Citric Acid Cycle: 1, 0
- Sulfur metabolism: 1, 0
- Threonine and Lysine Metabolism: 1, 0
- L-isoleucine degradation I: 1, 0
- NAD de novo biosynthesis IV (anaerobic): 1, 0
- Aminobenzoate degradation: 1, 0
- Fatty acid synthesis: 1, 0
- Nucleotides and nucleic acids: 1, 0
- L-lysine biosynthesis I: 1, 0

Biomass reaction GramPositiveBiomass auto biomass: 41.2914 ATP + 0.00793966 NAD + 0.00793966 NADP + 0.00793966 CoA + 0.00793966 FAD + 0.00793966 Pyridoxal phosphate + 0.00793966 S-Adenosyl-L-methionine + 0.261005 L-Glutamate + 0.00793966 Heme + 0.00793966 Mn2+ + 0.409331 Glycine + 0.00793966 Zn2+ + 0.267561 L-Alanine + 0.0424026 GTP + 0.323695 L-Lysine + 0.148326 L-Aspartate + 0.00793966 GSH + 0.00793966 Sulfate + 0.193398 L-Arginine + 0.0261242 CTP + 0.261005 L-Glutamine + 0.216753 L-Serine + 0.00793966 TPP + 0.00793966 Cu2+ + 0.113498 L-Methionine + 0.0282247 UTP + 0.00793966 Ca2+ + 0.0544956 L-Tryptophan + 0.176189 L-Phenylalanine + 41.257 H+ + 0.11104 L-Tyrosine + 0.056954 L-Cysteine + 0.00793966 Tetrahydrofolate + 0.00793966 Cl- + 0.34746 L-Leucine + 0.0144853 dATP + 0.00793966 Putrescine + 0.0819482 L-Histidine + 0.161028 L-Proline + 0.148326 L-Asparagine + 0.00793966 Co2+ + 0.307716 L-Valine + 0.186842 L-Threonine + 0.00793966 Calomide + 0.00793966 10-Formyltetrahydrofolate + 0.00793966 K+ + 0.00793966 Riboflavin + 0.0123891 dGTP + 0.00793966 Mg + 0.00793966 Spermidine + 0.270429 L-Isoleucine + 0.00793966 5-Methyltetrahydrofolate + 0.0123891 dCTP + 0.0144853 TTP + 0.00793966 Siroheme + 0.00180606 Bactoprenyl diphosphate + 0.00793966 Fe2+ + 0.00793966 fe3 + 0.00180606 tcam + 0.00793966 ACP + 0.00793966 2-Demethylmenaquinone 8 + 0.00793966 Menaquinone 8 + 0.00858713 phosphatidylethanolamine dioctadecanoyl + 0.00858713 Phosphatidylglycerol dioctadecanoyl + 0.00793966 Ubiquinone-8 + 0.00180606 Peptidoglycan polymer (n subunits) + 0.00180606 glycerol teichoic acid (n=45), linked, unsubstituted + 0.00180606 glycerol teichoic acid (n=45), linked, D-ala substituted + 0.00180606 glycerol teichoic acid (n=45), linked, glucose substituted + 0.00858713 Diisoheptadecanoylphosphatidylethanolamine + 0.00858713 Dianteisoheptadecanoylphosphatidylethanolamine + 0.00858713 Diisoheptadecanoylphosphatidylglycerol + 0.00858713 Dianteisoheptadecanoylphosphatidylglycerol + 0.00180606 Stearoyllipoteichoic acid (n=24), linked, unsubstituted + 0.00180606 Isoheptadecanoyllipoteichoic acid (n=24), linked, unsubstituted + 0.00180606 Anteisoheptadecanoyllipoteichoic acid (n=24), linked, unsubstituted + 0.00180606 Stearoyllipoteichoic acid (n=24), linked, glucose substituted + 0.00180606 Isoheptadecanoyllipoteichoic acid (n=24), linked, glucose substituted + 0.00180606 Anteisoheptadecanoyllipoteichoic acid (n=24), linked, glucose substituted + 0.00180606 Stearoyllipoteichoic acid (n=24), linked, N-acetyl-D-glucosamine + 0.00180606 Isoheptadecanoyllipoteichoic acid (n=24), linked, N-acetyl-D-glucosamine + 0.00180606 Anteisoheptadecanoyllipoteichoic acid (n=24), linked, N-acetyl-D-glucosamine + 0.00180606 Stearoyllipoteichoic acid (n=24), linked, D-alanine substituted + 0.00180606 Isoheptadecanoyllipoteichoic acid (n=24), linked, D-alanine substituted + 0.00180606 Anteisoheptadecanoyllipoteichoic acid (n=24), linked, D-alanine substituted + 0.00858713 Stearoylcardiolipin (B. subtilis) + 0.00858713 Isoheptadecanoylcardiolipin (B. subtilis) + 0.00858713 Anteisoheptadecanoylcardiolipin (B. subtilis) + Protein biosynthesis + DNA replication + RNA transcription => 45.354 H2O + 41.257 ADP + 41.2491 Phosphate + 0.184895 PPi + 0.00793966 Dimethylbenzimidazole + 0.00793966 Cobinamide + Biomass + 0.00793966 apo-ACP + 0.00722423 Peptidoglycan polymer (n-1 subunits)